One subsystem of Path2Models BMID000000141508, a genome-scale metabolic model of Thermoanaerobacterium thermosaccharolyticum (strain ATCC 7956 / DSM 571 / NCIB 9385 / NCA 3814): 5 reactions and 8 genes.
The model assigns no subsystems; reactions are grouped by the KEGG pathway of their KEGG reaction, so a group may be only a fragment of its pathway. Arrows are two-way because the pipeline did not curate directions.

1. reduced ferredoxin:acetylene oxidoreductase (ATP-hydrolysing), EC 1.18.6.1
   2 H(+) + reduced ferredoxin + H2O + ATP + acetylene ⇌ oxidized ferredoxin + ADP + phosphate + ethene  (intracellular)
   Genes: nifN or nifD or nifH

2. R05351, EC 1.1.1.-
   H(+) + NADH(2-) + acetyl-CoA(4-) ⇌ CoA + oxirane + NAD(+)  (intracellular)
   Genes: TTHE_RS12425

3. trans-3-Chloro-2-propene-1-ol:NAD+ oxidoreductase, EC 1.1.1.1
   H(+) + NADH(2-) + trans-3-Chloroallyl aldehyde ⇌ 3-chloroprop-2-en-1-ol + NAD(+)  (intracellular)
   Genes: TTHE_RS02400 or TTHE_RS04305 or adhE

4. cis-3-chloro-2-propene-1-ol:NAD+ oxidoreductase, EC 1.1.1.1
   H(+) + NADH(2-) + cis-3-Chloroallyl aldehyde ⇌ cis-3-chloroprop-2-en-1-ol + NAD(+)  (intracellular)
   Genes: TTHE_RS02400 or TTHE_RS04305 or adhE

5. Chloroacetic acid halidohydrolase, EC 3.8.1.10, 3.8.1.2, 3.8.1.3, 3.8.1.9
   H(+) + glycolate + Cl(-) ⇌ chloroacetate + H2O  (intracellular)
   Genes: MetaCyc_GHGH_1208_MONOMER

Genes: nifN, nifD, nifH, TTHE_RS12425, TTHE_RS02400, TTHE_RS04305, adhE, MetaCyc_GHGH_1208_MONOMER

Subsystem: Chloroalkane and chloroalkene degradation